CP045416 (sDiegoMart/coralme): Lipopolysaccharide Biosynthesis / Recycling
Organism: an organism or community that the file does not name
14 reactions and 16 genes.
The model file names no subsystems; reactions are grouped by the subsystem or pathway that their identifiers have in BiGG, VMH, KEGG or MetaCyc, so a group may be only a fragment of its pathway.

- Sedoheptulose 7-phosphate → D-Glycero-D-manno-heptose 7-phosphate in the cytosol. Sedoheptulose 7-phosphate isomerase (EC 5.3.1.28), encoded by G_PA14_57500 [FIU84_05055].
- ATP + D-Glycero-D-manno-heptose 7-phosphate → ADP + H+ + D-Glycero-D-manno-heptose 1,7-bisphosphate in the cytosol. D-glycero-D-manno-heptose 7-phosphate kinase (EC 2.7.1.167, 2.7.7.70), encoded by G_PA14_66060 [FIU84_19185].
- H2O + D-Glycero-D-manno-heptose 1,7-bisphosphate → Phosphate + D-Glycero-D-manno-heptose 1-phosphate in the cytosol. D-glycero-D-manno-heptose 1,7-bisphosphate phosphatase (EC 3.1.3.82, 3.1.3.83), encoded by G_PA14_00070 [FIU84_00040].
- ATP + H+ + D-Glycero-D-manno-heptose 1-phosphate → Diphosphate + ADP-D-glycero-D-manno-heptose in the cytosol. D-glycero-D-manno-hepose 1-phosphate adenyltransferase (EC 2.7.7.70, 2.7.1.167), encoded by G_PA14_66060 [FIU84_19185].
- ADP-D-glycero-D-manno-heptose → ADP-L-glycero-D-manno-heptose in the cytosol. ADP-D-glycero-D-manno-heptose epimerase (EC 5.1.3.20), encoded by G_PA14_20890 [PA14_20890].
- Undecaprenyl phosphate [periplasm] → Undecaprenyl phosphate [cytosol]. Undecaprenyl phosphate transport (cytoplasm to periplasm), no gene assigned.
- H2O + PA_u3aga → Acetate + UDP-3-O-(3-hydroxytetradecanoyl)-D-glucosamine in the cytosol. UDP-3-O-acetylglucosamine deacetylase (EC 3.5.1.108), encoded by G_PA14_57260 [FIU84_05165].
- (R)-3-Hydroxytetradecanoyl-[acyl-carrier protein] + UDP-3-O-(3-hydroxytetradecanoyl)-D-glucosamine → H+ + Acyl carrier protein + UDP-2,3-bis(3-hydroxytetradecanoyl)glucosamine in the cytosol. UDP-3-O-(3-hydroxymyristoyl)glucosamine acyltransferase (EC 2.3.1.191), encoded by G_PA14_17180 [FIU84_07400].
- 2,3-Bis(3-hydroxytetradecanoyl)-beta-D-glucosaminyl 1-phosphate + UDP-2,3-bis(3-hydroxytetradecanoyl)glucosamine → H+ + UDP + Lipid A Disaccharide in the cytosol. Lipid A disaccaride synthase (EC 2.4.1.182), encoded by G_PA14_17220 [FIU84_07415].
- H2O + UDP-2,3-bis(3-hydroxytetradecanoyl)glucosamine → 2 H+ + UMP + 2,3-Bis(3-hydroxytetradecanoyl)-beta-D-glucosaminyl 1-phosphate in the cytosol. UDP-sugar hydrolase (EC 3.6.1.54), encoded by G_PA14_41400 [FIU84_10040].
- H2O + D-Arabinose 5-phosphate + Phosphoenolpyruvate → Phosphate + 3-Deoxy-D-manno-octulosonate 8-phosphate in the cytosol. 3-deoxy -D-manno-octulosonic -acid 8-phosphate synthase (EC 2.5.1.55), encoded by G_PA14_17310 [FIU84_07445].
- H2O + 3-Deoxy-D-manno-octulosonate 8-phosphate → Phosphate + 3-Deoxy-D-manno-2-octulosonate in the cytosol. 3-deoxy-manno-octulosonate-8-phosphatase (EC 3.1.3.45), encoded by G_PA14_57900 [FIU84_04855].
- CTP + 3-Deoxy-D-manno-2-octulosonate → Diphosphate + CMP-3-deoxy-D-manno-octulosonate in the cytosol. 3-deoxy-manno-octulosonate cytidylyltransferase (EC 2.7.7.38), encoded by G_PA14_25530 [FIU84_13435].
- ATP [cytosol] + H2O [cytosol] + Pseudomonas aeruginosa KDO2-lipidA [periplasm] → ADP [cytosol] + Phosphate [cytosol] + H+ [cytosol] + Pseudomonas aeruginosa KDO2-lipidA [extracellular space]. KDO(2)-lipid IV A transport via ABC system (periplasm to extracellular) (EC 3.6.3.-), encoded by G_PA14_14510 [FIU84_15725] and G_PA14_14500 [FIU84_15730] and G_PA14_57930 [FIU84_04840] and G_PA14_57920 [FIU84_04845] and G_PA14_07770 [FIU84_03310].

Genes: G_PA14_20890, G_PA14_66060, G_PA14_00070, G_PA14_17220, G_PA14_57500, G_PA14_17180, G_PA14_57260, G_PA14_41400, G_PA14_17310, G_PA14_57900, G_PA14_25530, G_PA14_14510, G_PA14_14500, G_PA14_57930, G_PA14_57920, G_PA14_07770